One subsystem of AAA027F04_SEED_model (celawson87/reverseEcology), a genome-scale metabolic model of an organism or community that the file does not name: 3 reactions and 3 genes.
The model file names no subsystems; reactions are grouped by the subsystem or pathway that their identifiers have in BiGG, VMH, KEGG or MetaCyc, so a group may be only a fragment of its pathway.

- NAD + Glycerol ⇌ H+ + NADH + Glycerone in the cytosol_0. Glycerol:NAD+ oxidoreductase (EC 1.1.1.6), encoded by kb|g.261673.CDS.144.
- ATP + Glycerone ⇌ ADP + Glycerone-phosphate in the cytosol_0. ATP:glycerone phosphotransferase (EC 2.7.1.29), encoded by kb|g.261673.CDS.120.
- NAD + Glycerol ⇌ H+ + NADH + D-Glyceraldehyde in the cytosol_0. Glycerol:NAD+ oxidoreductase (EC 1.1.1.1), encoded by kb|g.261673.CDS.151.

Genes: kb|g.261673.CDS.120, kb|g.261673.CDS.144, kb|g.261673.CDS.151

Subsystem: Glycerolipid metabolism